# Biosynthesis of cofactors - Desulfosarcina ovata subsp. sediminis (part 1 of 2)
KEGG pathway dov01240
Organism: Desulfosarcina ovata subsp. sediminis (Prokaryotes > Bacteria > Thermodesulfobacteriota > Desulfosarcina)
Genes are placed on KEGG's reference pathway by orthology. The organism may not use every step.
Class: Pathway map

NAD biosynthesis, aspartate => quinolinate => NAD (module M00115, complete in this genome):
(1) L-Aspartate => Iminoaspartate. L-Aspartate + Oxygen <=> Iminoaspartate + Hydrogen peroxide (R00481, EC 1.4.3.16). Catalysed by L-aspartate oxidase: nadB (DSCO28_25840).
(2) Iminoaspartate => Quinolinate. Quinolinate + 2 H2O + Orthophosphate <=> Iminoaspartate + Glycerone phosphate (R04292, EC 2.5.1.72). Catalysed by quinolinate synthase: nadA (DSCO28_36280).
(3) Quinolinate => Nicotinate D-ribonucleotide. Nicotinate D-ribonucleotide + Diphosphate + CO2 <=> Quinolinate + 5-Phospho-alpha-D-ribose 1-diphosphate (R03348, EC 2.4.2.19). Catalysed by nicotinate-nucleotide pyrophosphorylase (carboxylating): nadC (DSCO28_11010).
(4) Nicotinate D-ribonucleotide => Deamino-NAD+. ATP + Nicotinate D-ribonucleotide <=> Diphosphate + Deamino-NAD+ (R03005, EC 2.7.7.18). Catalysed by nicotinate-nucleotide adenylyltransferase: nadD (DSCO28_51810).
(5) Deamino-NAD+ => NAD+. ATP + Deamino-NAD+ + Ammonia <=> AMP + Diphosphate + NAD+ (R00189, EC 6.3.1.5). Catalysed by NAD+ synthase: nadE_1 (DSCO28_19140). Alternatively: ATP + Deamino-NAD+ + L-Glutamine + H2O <=> AMP + Diphosphate + NAD+ + L-Glutamate (R00257, EC 6.3.5.1). Catalysed by NAD+ synthase (glutamine-hydrolysing): nadE_2 (DSCO28_61760).

Pyrimidine ribonucleotide biosynthesis, UMP => UDP/UTP,CDP/CTP (module M00052, complete in this genome):
(1) UMP <=> UDP. ATP + UMP <=> ADP + UDP (R00158, EC 2.7.4.22). Catalysed by uridylate kinase: pyrH (DSCO28_72100).
(2) UDP <=> UTP. ATP + UDP <=> ADP + UTP (R00156, EC 2.7.4.6). Catalysed by nucleoside-diphosphate kinase: ndk (DSCO28_69420).
(3) UTP => CTP. ATP + UTP + Ammonia <=> ADP + Orthophosphate + CTP (R00571, EC 6.3.4.2). Catalysed by CTP synthase: pyrG (DSCO28_34940). Alternatively: ATP + UTP + L-Glutamine + H2O <=> ADP + Orthophosphate + CTP + L-Glutamate (R00573, EC 6.3.4.2). Catalysed by CTP synthase: pyrG.
(4) CTP <=> CDP. ATP + CDP <=> ADP + CTP (R00570, EC 2.7.4.6). Catalysed by nucleoside-diphosphate kinase: ndk.

Coenzyme A biosynthesis, pantothenate => CoA (module M00120, complete in this genome):
(1) Pantothenate => D-4'-Phosphopantothenate. ATP + Pantothenate <=> ADP + D-4'-Phosphopantothenate (R03018, EC 2.7.1.33). Catalysed by type III pantothenate kinase: coaX_1 (DSCO28_38520), coaX_2 (DSCO28_44360).
(2) D-4'-Phosphopantothenate => (R)-4'-Phosphopantothenoyl-L-cysteine. CTP + D-4'-Phosphopantothenate + L-Cysteine <=> CMP + Diphosphate + (R)-4'-Phosphopantothenoyl-L-cysteine (R04231, EC 6.3.2.5). Catalysed by phosphopantothenoylcysteine decarboxylase / phosphopantothenate---cysteine ligase: coaBC (DSCO28_23230).
(3) (R)-4'-Phosphopantothenoyl-L-cysteine => Pantetheine 4'-phosphate. (R)-4'-Phosphopantothenoyl-L-cysteine <=> Pantetheine 4'-phosphate + CO2 (R03269, EC 4.1.1.36). Catalysed by phosphopantothenoylcysteine decarboxylase / phosphopantothenate---cysteine ligase: coaBC.
(4) Pantetheine 4'-phosphate => Dephospho-CoA. ATP + Pantetheine 4'-phosphate <=> Diphosphate + Dephospho-CoA (R03035, EC 2.7.7.3). Catalysed by pantetheine-phosphate adenylyltransferase: coaD (DSCO28_57230).
(5) Dephospho-CoA => CoA. ATP + Dephospho-CoA <=> ADP + CoA (R00130, EC 2.7.1.24). Catalysed by dephospho-CoA kinase: coaE (DSCO28_69500).

Adenine ribonucleotide biosynthesis, IMP => ADP,ATP (module M00049, complete in this genome):
(1) IMP => N6-(1,2-Dicarboxyethyl)-AMP. GTP + IMP + L-Aspartate <=> GDP + Orthophosphate + N6-(1,2-Dicarboxyethyl)-AMP (R01135, EC 6.3.4.4). Catalysed by adenylosuccinate synthase: purA (DSCO28_19670).
(2) N6-(1,2-Dicarboxyethyl)-AMP => AMP. N6-(1,2-Dicarboxyethyl)-AMP <=> Fumarate + AMP (R01083, EC 4.3.2.2). Catalysed by adenylosuccinate lyase: purB (DSCO28_42880).
(3) AMP => ADP. ATP + AMP <=> 2 ADP (R00127, EC 2.7.4.3). Catalysed by adenylate kinase: adk (DSCO28_72020).
(4) ADP => ATP. ATP + NDP <=> ADP + Nucleoside triphosphate (R00331, EC 2.7.4.6). Catalysed by nucleoside-diphosphate kinase: ndk.

C1-unit interconversion, prokaryotes (module M00140, complete in this genome):
(1) Tetrahydrofolate => 5,10-Methylenetetrahydrofolate. 5,10-Methylenetetrahydrofolate + Glycine + H2O <=> Tetrahydrofolate + L-Serine (R00945, EC 2.1.2.1). Catalysed by glycine hydroxymethyltransferase: glyA (DSCO28_49890).
(2) 5,10-Methylenetetrahydrofolate <=> 5,10-Methenyltetrahydrofolate. 5,10-Methylenetetrahydrofolate + NADP+ <=> 5,10-Methenyltetrahydrofolate + NADPH (R01220, EC 1.5.1.5). Catalysed by methylenetetrahydrofolate dehydrogenase (NADP+) / methenyltetrahydrofolate cyclohydrolase: folD2 (DSCO28_11280).
(3) 5,10-Methenyltetrahydrofolate <=> 10-Formyltetrahydrofolate. 5,10-Methenyltetrahydrofolate + H2O <=> 10-Formyltetrahydrofolate + H+ (R01655, EC 3.5.4.9). Catalysed by methylenetetrahydrofolate dehydrogenase (NADP+) / methenyltetrahydrofolate cyclohydrolase: folD2.
(4) 10-Formyltetrahydrofolate => Tetrahydrofolate. Tetrahydrofolate + Formate + ATP <=> ADP + Orthophosphate + 10-Formyltetrahydrofolate (R00943, EC 6.3.4.3). Catalysed by formate--tetrahydrofolate ligase: fhs (DSCO28_69530).

Lipoic acid biosynthesis, plants and bacteria, octanoyl-ACP => dihydrolipoyl-E2/H (module M00881, complete in this genome):
(1) Octanoyl-[acp] => [Lipoyl-carrier protein E2]-N6-octanoyl-L-lysine. Octanoyl-[acp] + Lipoyl-carrier protein E2 <=> [Lipoyl-carrier protein E2]-N6-octanoyl-L-lysine + Acyl-carrier protein (R12427, EC 2.3.1.181). Catalysed by lipoyl(octanoyl) transferase: lipB (DSCO28_42430).
(2) [Lipoyl-carrier protein E2]-N6-octanoyl-L-lysine => Enzyme N6-(dihydrolipoyl)lysine. [Lipoyl-carrier protein E2]-N6-octanoyl-L-lysine + [Fe-S] cluster scaffold protein carrying a [4Fe-4S]2+ cluster + 2 S-Adenosyl-L-methionine + 2 Reduced [2Fe-2S] ferredoxin + 8 H+ <=> Enzyme N6-(dihydrolipoyl)lysine + [Fe-S] cluster scaffold protein + 2 Hydrogen sulfide + 4 Fe2+ + 2 L-Methionine + 2 5'-Deoxyadenosine + 2 Oxidized [2Fe-2S] ferredoxin (R12423, EC 2.8.1.8). Catalysed by lipoyl synthase: DSCO28_16770, lipA (DSCO28_42440).
(3) From the substrate of step 1: Octanoyl-[acp] => [Glycine cleavage system H]-N6-octanoyl-L-lysine. Octanoyl-[acp] + Glycine cleavage system H <=> [Glycine cleavage system H]-N6-octanoyl-L-lysine + Acyl-carrier protein (R12428, EC 2.3.1.181). Catalysed by lipoyl(octanoyl) transferase: lipB.
(4) [Glycine cleavage system H]-N6-octanoyl-L-lysine => Dihydrolipoylprotein. [Glycine cleavage system H]-N6-octanoyl-L-lysine + [Fe-S] cluster scaffold protein carrying a [4Fe-4S]2+ cluster + 2 S-Adenosyl-L-methionine + 2 Reduced [2Fe-2S] ferredoxin + 8 H+ <=> Dihydrolipoylprotein + [Fe-S] cluster scaffold protein + 2 Hydrogen sulfide + 4 Fe2+ + 2 L-Methionine + 2 5'-Deoxyadenosine + 2 Oxidized [2Fe-2S] ferredoxin (R12424, EC 2.8.1.8). Catalysed by lipoyl synthase: DSCO28_16770, lipA.

Heme biosynthesis, archaea, siroheme => heme (module M00847, complete in this genome):
(1) Siroheme => 12,18-Didecarboxysiroheme. Siroheme <=> 12,18-Didecarboxysiroheme + 2 CO2 (R12000, EC 4.1.1.111). Catalysed by siroheme decarboxylase: DSCO28_36170, DSCO28_69090.
(2) 12,18-Didecarboxysiroheme <=> Fe-coproporphyrin III (R12001). Catalysed by Fe-coproporphyrin III synthase: ahbC (DSCO28_04810), DSCO28_44560.
(3) Fe-coproporphyrin III => Heme. Fe-coproporphyrin III + 2 S-Adenosyl-L-methionine <=> Heme + 2 CO2 + 2 5'-Deoxyadenosine + 2 L-Methionine (R12002, EC 1.3.98.6). Catalysed by AdoMet-dependent heme synthase: DSCO28_04560.

Cobalamin biosynthesis, anaerobic, uroporphyrinogen III => sirohydrochlorin => cobyrinate a,c-diamide (module M00924, partly present):
(1) Uroporphyrinogen III => Precorrin 2. 2 S-Adenosyl-L-methionine + Uroporphyrinogen III <=> 2 S-Adenosyl-L-homocysteine + Precorrin 2 (R03194, EC 2.1.1.107). Catalysed by uroporphyrinogen III methyltransferase / synthase: DSCO28_30640.
(2) Precorrin 2 => Sirohydrochlorin. Precorrin 2 + NAD+ <=> Sirohydrochlorin + NADH + H+ (R03947, EC 1.3.1.76). Catalysed by precorrin-2 dehydrogenase: DSCO28_43180.
(3) Sirohydrochlorin => Cobalt-sirohydrochlorin. Sirohydrochlorin + Cobalt ion <=> Cobalt-sirohydrochlorin + 2 H+ (R05807, EC 4.99.1.3). Catalysed by sirohydrochlorin cobaltochelatase: cbiKp (DSCO28_12400), DSCO28_30160.
(4) Cobalt-sirohydrochlorin => Cobalt-factor III. Cobalt-sirohydrochlorin + S-Adenosyl-L-methionine <=> Cobalt-factor III + S-Adenosyl-L-homocysteine (R05808, EC 2.1.1.151). Catalysed by precorrin-2/cobalt-factor-2 C20-methyltransferase: cobI (DSCO28_30740).
(5) Cobalt-factor III => Cobalt-precorrin 4. S-Adenosyl-L-methionine + Cobalt-factor III + Reduced acceptor <=> S-Adenosyl-L-homocysteine + Cobalt-precorrin 4 + Acceptor (R11580, EC 2.1.1.272). Catalysed by precorrin-3B C17-methyltransferase / cobalt-factor III methyltransferase: DSCO28_10560.
(6) Cobalt-precorrin 4 => Cobalt-precorrin 5A. Cobalt-precorrin 4 + S-Adenosyl-L-methionine <=> Cobalt-precorrin 5A + S-Adenosyl-L-homocysteine (R05810, EC 2.1.1.271). Catalysed by precorrin-4/cobalt-precorrin-4 C11-methyltransferase: cbiF_1 (DSCO28_10540), cbiF_2 (DSCO28_28820).
(7) Cobalt-precorrin 5A => Cobalt-precorrin 5B. Cobalt-precorrin 5A + H2O <=> Cobalt-precorrin 5B + Acetaldehyde (R07772, EC 3.7.1.12). Catalysed by cobalt-precorrin 5A hydrolase: DSCO28_10550.
(8) Cobalt-precorrin 5B => Cobalt-precorrin 6. Cobalt-precorrin 5B + S-Adenosyl-L-methionine <=> Cobalt-precorrin 6 + S-Adenosyl-L-homocysteine (R07773, EC 2.1.1.195). Catalysed by cobalt-precorrin-5B (C1)-methyltransferase: cbiD (DSCO28_10520).
(9) Cobalt-precorrin 6 => Cobalt-dihydro-precorrin 6. Reaction R05812. No gene is listed for this step.
(10) Cobalt-dihydro-precorrin 6 => Cobalt-precorrin 7. Cobalt-dihydro-precorrin 6 + S-Adenosyl-L-methionine <=> Cobalt-precorrin 7 + S-Adenosyl-L-homocysteine + CO2 (R07774, EC 2.1.1.196). Catalysed by precorrin-6B C5,15-methyltransferase / cobalt-precorrin-6B C5,C15-methyltransferase: cbiET (DSCO28_10530).
(11) Cobalt-precorrin 7 => Cobalt-precorrin 8. Cobalt-precorrin 7 + S-Adenosyl-L-methionine <=> Cobalt-precorrin 8 + S-Adenosyl-L-homocysteine (R07775, EC 2.1.1.289). Catalysed by precorrin-6B C5,15-methyltransferase / cobalt-precorrin-6B C5,C15-methyltransferase: cbiET.
(12) Cobalt-precorrin 8 <=> Cobyrinate (R05814, EC 5.4.99.60). Catalysed by precorrin-8X/cobalt-precorrin-8 methylmutase: cbiC (DSCO28_30730).
(13) Cobyrinate => Cob(II)yrinate a,c diamide. Cobyrinate + 2 L-Glutamine + 2 ATP + 2 H2O <=> Cob(II)yrinate a,c diamide + 2 L-Glutamate + 2 ADP + 2 Orthophosphate (R05815, EC 6.3.5.11). Catalysed by cobyrinic acid a,c-diamide synthase: cbiA (DSCO28_30720), cobB (DSCO28_40970).

Cobalamin biosynthesis, cobyrinate a,c-diamide => cobalamin (module M00122, partly present):
(1) Cob(II)yrinate a,c diamide => Adenosyl cobyrinate a,c diamide. 2 ATP + 2 Cob(II)yrinate a,c diamide + [Reduced NADPH---hemoprotein reductase] <=> 2 Triphosphate + 2 Adenosyl cobyrinate a,c diamide + [Oxidized NADPH---hemoprotein reductase] (R12184, EC 2.5.1.17). Catalysed by cob(I)alamin adenosyltransferase: DSCO28_59390; cob(I)alamin adenosyltransferase: DSCO28_31480.
(2) Adenosyl cobyrinate a,c diamide => Adenosyl cobyrinate hexaamide. Adenosyl cobyrinate a,c diamide + 4 L-Glutamine + 4 ATP + 4 H2O <=> Adenosyl cobyrinate hexaamide + 4 L-Glutamate + 4 Orthophosphate + 4 ADP (R05225, EC 6.3.5.10). Catalysed by adenosylcobyric acid synthase: cobQ (DSCO28_10570).
(3) Adenosyl cobyrinate hexaamide => Adenosyl cobinamide. ATP + Adenosyl cobyrinate hexaamide + (R)-1-Aminopropan-2-ol <=> ADP + Orthophosphate + Adenosyl cobinamide (R07302, EC 6.3.1.10). Catalysed by adenosylcobinamide-phosphate synthase: cobD_2 (DSCO28_10610).
(4) Adenosyl cobinamide => Adenosyl cobinamide phosphate. Adenosyl cobinamide + ATP <=> Adenosyl cobinamide phosphate + ADP (R05221, EC 2.7.1.156). Catalysed by adenosylcobinamide kinase / adenosylcobinamide-phosphate guanylyltransferase: cobU (DSCO28_10580). Alternatively: Adenosyl cobinamide + GTP <=> Adenosyl cobinamide phosphate + GDP (R06558, EC 2.7.1.156). Catalysed by adenosylcobinamide kinase / adenosylcobinamide-phosphate guanylyltransferase: cobU.
  Alternative to steps 3-4: Adenosyl cobyrinate hexaamide => Adenosyl cobinamide phosphate. Adenosyl cobyrinate hexaamide + D-1-Aminopropan-2-ol O-phosphate + ATP <=> Adenosyl cobinamide phosphate + ADP + Orthophosphate (R06529, EC 6.3.1.10). Catalysed by adenosylcobinamide-phosphate synthase: cobD_2.
(5) Adenosyl cobinamide phosphate => Adenosine-GDP-cobinamide. Adenosyl cobinamide phosphate + GTP <=> Adenosine-GDP-cobinamide + Diphosphate (R05222, EC 2.7.7.62). Catalysed by adenosylcobinamide kinase / adenosylcobinamide-phosphate guanylyltransferase: cobU.
(6) New starting compound: Dimethylbenzimidazole => N1-(5-Phospho-alpha-D-ribosyl)-5,6-dimethylbenzimidazole. Nicotinate D-ribonucleotide + Dimethylbenzimidazole <=> Nicotinate + N1-(5-Phospho-alpha-D-ribosyl)-5,6-dimethylbenzimidazole + H+ (R04148, EC 2.4.2.21). Catalysed by nicotinate-nucleotide--dimethylbenzimidazole phosphoribosyltransferase: cobT (DSCO28_26850).
(7) N1-(5-Phospho-alpha-D-ribosyl)-5,6-dimethylbenzimidazole => alpha-Ribazole. Reaction R04594. No gene is listed for this step.
(8) Adenosine-GDP-cobinamide + alpha-Ribazole => Cobamide coenzyme. Cobamide coenzyme + GMP <=> Adenosine-GDP-cobinamide + alpha-Ribazole (R05223, EC 2.7.8.26). Catalysed by adenosylcobinamide-GDP ribazoletransferase: cobS (DSCO28_10590).

Riboflavin biosynthesis, plants and bacteria, GTP => riboflavin/FMN/FAD (module M00125, partly present):
(1) GTP => 2,5-Diamino-6-(5-phospho-D-ribosylamino)pyrimidin-4(3H)-one. GTP + 4 H2O <=> Formate + 2,5-Diamino-6-(5-phospho-D-ribosylamino)pyrimidin-4(3H)-one + 2 Orthophosphate (R00425, EC 3.5.4.25). Catalysed by 3,4-dihydroxy 2-butanone 4-phosphate synthase / GTP cyclohydrolase II: ribA (DSCO28_49840).
(2) 2,5-Diamino-6-(5-phospho-D-ribosylamino)pyrimidin-4(3H)-one => 5-Amino-6-(5'-phosphoribosylamino)uracil. 2,5-Diamino-6-(5-phospho-D-ribosylamino)pyrimidin-4(3H)-one + H2O <=> 5-Amino-6-(5'-phosphoribosylamino)uracil + Ammonia (R03459, EC 3.5.4.26). Catalysed by diaminohydroxyphosphoribosylaminopyrimidine deaminase / 5-amino-6-(5-phosphoribosylamino)uracil reductase: DSCO28_49860.
(3) 5-Amino-6-(5'-phosphoribosylamino)uracil => 5-Amino-6-(5'-phospho-D-ribitylamino)uracil. 5-Amino-6-(5'-phospho-D-ribitylamino)uracil + NADP+ <=> 5-Amino-6-(5'-phosphoribosylamino)uracil + NADPH + H+ (R03458, EC 1.1.1.193). Catalysed by diaminohydroxyphosphoribosylaminopyrimidine deaminase / 5-amino-6-(5-phosphoribosylamino)uracil reductase: DSCO28_49860.
(4) 5-Amino-6-(5'-phospho-D-ribitylamino)uracil => 5-Amino-6-(1-D-ribitylamino)uracil. Reaction R07280. No gene is listed for this step.
(5) New starting compound: D-Ribulose 5-phosphate => L-3,4-Dihydroxybutan-2-one 4-phosphate. D-Ribulose 5-phosphate <=> L-3,4-Dihydroxybutan-2-one 4-phosphate + Formate (R07281, EC 4.1.99.12). Catalysed by 3,4-dihydroxy 2-butanone 4-phosphate synthase / GTP cyclohydrolase II: ribA.
(6) 5-Amino-6-(1-D-ribitylamino)uracil + L-3,4-Dihydroxybutan-2-one 4-phosphate => 6,7-Dimethyl-8-(D-ribityl)lumazine. 5-Amino-6-(1-D-ribitylamino)uracil + L-3,4-Dihydroxybutan-2-one 4-phosphate <=> 6,7-Dimethyl-8-(D-ribityl)lumazine + 2 H2O + Orthophosphate (R04457, EC 2.5.1.78). Catalysed by 6,7-dimethyl-8-ribityllumazine synthase: DSCO28_49830.
(7) 6,7-Dimethyl-8-(D-ribityl)lumazine => Riboflavin. 2 6,7-Dimethyl-8-(D-ribityl)lumazine <=> Riboflavin + 5-Amino-6-(1-D-ribitylamino)uracil (R00066, EC 2.5.1.9). Catalysed by riboflavin synthase: ribE (DSCO28_49850).
(8) Riboflavin => FMN. ATP + Riboflavin <=> ADP + FMN (R00549, EC 2.7.1.26). Catalysed by riboflavin kinase / FMN adenylyltransferase: ribF (DSCO28_07830).
(9) FMN => FAD. ATP + FMN <=> Diphosphate + FAD (R00161, EC 2.7.7.2). Catalysed by riboflavin kinase / FMN adenylyltransferase: ribF.

Cobalamin biosynthesis, aerobic, uroporphyrinogen III => precorrin 2 => cobyrinate a,c-diamide (module M00925, partly present):
(1) Uroporphyrinogen III => Precorrin 2. Reaction R03194 (DSCO28_30640), as in step 1 of module M00924.
(2) Precorrin 2 => Precorrin 3A. S-Adenosyl-L-methionine + Precorrin 2 <=> S-Adenosyl-L-homocysteine + Precorrin 3A + H+ (R03948, EC 2.1.1.130). Catalysed by precorrin-2/cobalt-factor-2 C20-methyltransferase: cobI.
(3) Precorrin 3A => Precorrin 3B. Reaction R05217. No gene is listed for this step.
(4) Precorrin 3B => Precorrin 4. S-Adenosyl-L-methionine + Precorrin 3B <=> S-Adenosyl-L-homocysteine + Precorrin 4 (R05180, EC 2.1.1.131). Catalysed by precorrin-3B C17-methyltransferase / cobalt-factor III methyltransferase: DSCO28_10560.
(5) Precorrin 4 => Precorrin 5. S-Adenosyl-L-methionine + Precorrin 4 <=> S-Adenosyl-L-homocysteine + Precorrin 5 (R05181, EC 2.1.1.133). Catalysed by precorrin-4/cobalt-precorrin-4 C11-methyltransferase: cbiF_1, cbiF_2.
(6) Precorrin 5 => Precorrin 6X. Reaction R05219. No gene is listed for this step.
(7) Precorrin 6X => Precorrin 6Y. Reaction R05150. No gene is listed for this step.
(8) Precorrin 6Y => Precorrin 8X. 2 S-Adenosyl-L-methionine + Precorrin 6Y <=> 2 S-Adenosyl-L-homocysteine + Precorrin 8X + CO2 (R05149, EC 2.1.1.132). Catalysed by precorrin-6B C5,15-methyltransferase / cobalt-precorrin-6B C5,C15-methyltransferase: cbiET.
(9) Precorrin 8X <=> Hydrogenobyrinate (R05177, EC 5.4.99.61). Catalysed by precorrin-8X/cobalt-precorrin-8 methylmutase: cbiC.
(10) Hydrogenobyrinate => Hydrogenobyrinate a,c diamide. Hydrogenobyrinate + 2 L-Glutamine + 2 ATP + 2 H2O <=> Hydrogenobyrinate a,c diamide + 2 Orthophosphate + 2 L-Glutamate + 2 ADP (R05224, EC 6.3.5.9). Catalysed by cobyrinic acid a,c-diamide synthase: cbiA, cobB.
(11) Hydrogenobyrinate a,c diamide => Cob(II)yrinate a,c diamide. Hydrogenobyrinate a,c diamide + Cobalt ion + ATP + H2O <=> Cob(II)yrinate a,c diamide + Orthophosphate + ADP + H+ (R05227, EC 6.6.1.2). Catalysed by cobaltochelatase CobN: DSCO28_12450, DSCO28_12470, chlH (DSCO28_24870), DSCO28_24900, DSCO28_25040, DSCO28_25110, DSCO28_30050, DSCO28_30070, DSCO28_31360, DSCO28_31560, DSCO28_60220.

Heme biosynthesis, plants and bacteria, glutamate => heme (module M00121, partly present):
(1) L-Glutamate => L-Glutamyl-tRNA(Glu). tRNA(Glu) + L-Glutamate + ATP <=> L-Glutamyl-tRNA(Glu) + Diphosphate + AMP (R05578, EC 6.1.1.17). Catalysed by glutamyl-tRNA synthetase: gltX_1 (DSCO28_22820), gltX_2 (DSCO28_49960).
(2) L-Glutamyl-tRNA(Glu) => (S)-4-Amino-5-oxopentanoate. L-Glutamyl-tRNA(Glu) + NADPH + H+ <=> (S)-4-Amino-5-oxopentanoate + tRNA(Glu) + NADP+ (R04109, EC 1.2.1.70). Catalysed by glutamyl-tRNA reductase: hemA (DSCO28_43200).
(3) (S)-4-Amino-5-oxopentanoate => 5-Aminolevulinate. 5-Aminolevulinate <=> (S)-4-Amino-5-oxopentanoate (R02272, EC 5.4.3.8). Catalysed by glutamate-1-semialdehyde 2,1-aminomutase: hemL (DSCO28_13270), DSCO28_39170, DSCO28_56510.
(4) 5-Aminolevulinate => Porphobilinogen. 2 5-Aminolevulinate <=> Porphobilinogen + 2 H2O (R00036, EC 4.2.1.24). Catalysed by porphobilinogen synthase: hemB (DSCO28_04570).
(5) Porphobilinogen => Hydroxymethylbilane. 4 Porphobilinogen + H2O <=> Hydroxymethylbilane + 4 Ammonia (R00084, EC 2.5.1.61). Catalysed by hydroxymethylbilane synthase: hemC (DSCO28_30650).
(6) Hydroxymethylbilane => Uroporphyrinogen III. Hydroxymethylbilane <=> Uroporphyrinogen III + H2O (R03165, EC 4.2.1.75). Catalysed by uroporphyrinogen III methyltransferase / synthase: DSCO28_30640.
(7) Uroporphyrinogen III => Coproporphyrinogen III. Uroporphyrinogen III <=> Coproporphyrinogen III + 4 CO2 (R03197, EC 4.1.1.37). Catalysed by uroporphyrinogen decarboxylase: DSCO28_05100, DSCO28_10870, DSCO28_16830, DSCO28_26930, DSCO28_70180.
(8) Coproporphyrinogen III => Protoporphyrinogen IX. Reaction R03220 or R06895. No gene is listed for this step.
(9) Protoporphyrinogen IX => Protoporphyrin. Reaction R03222 or R09489 or R12605. No gene is listed for this step.
(10) Protoporphyrin => Heme. Reaction R00310. No gene is listed for this step.

De novo pyrimidine biosynthesis, glutamine (+ PRPP) => UMP (module M00051, partly present):
(1) L-Glutamine => Carbamoyl phosphate. 2 ATP + L-Glutamine + HCO3- + H2O <=> 2 ADP + Orthophosphate + L-Glutamate + Carbamoyl phosphate (R00575, EC 6.3.5.5). Catalysed by carbamoyl-phosphate synthase large subunit: DSCO28_11160, carB (DSCO28_44530); carbamoyl-phosphate synthase small subunit: carA (DSCO28_44520).
(2) Carbamoyl phosphate => N-Carbamoyl-L-aspartate. Carbamoyl phosphate + L-Aspartate <=> Orthophosphate + N-Carbamoyl-L-aspartate (R01397, EC 2.1.3.2). Catalysed by aspartate carbamoyltransferase catalytic subunit: DSCO28_21050.
(3) N-Carbamoyl-L-aspartate => (S)-Dihydroorotate. (S)-Dihydroorotate + H2O <=> N-Carbamoyl-L-aspartate (R01993, EC 3.5.2.3). Catalysed by dihydroorotase: DSCO28_46560.
(4) (S)-Dihydroorotate => Orotate. (S)-Dihydroorotate + NAD+ <=> Orotate + H+ + NADH (R01869, EC 1.3.1.14). Catalysed by dihydroorotate dehydrogenase electron transfer subunit: pyrK (DSCO28_72300); dihydroorotate dehydrogenase (NAD+) catalytic subunit: pyrD (DSCO28_06850).
(5) Orotate + 5-Phospho-alpha-D-ribose 1-diphosphate => Orotidine 5'-phosphate. Orotidine 5'-phosphate + Diphosphate <=> Orotate + 5-Phospho-alpha-D-ribose 1-diphosphate (R01870, EC 2.4.2.10). Catalysed by orotate phosphoribosyltransferase: pyrE (DSCO28_40850).
